# Metabolic pathways - Papio anubis (olive baboon) (part 7 of 15)
KEGG pathway panu01100
Organism: Papio anubis (olive baboon) (Eukaryotes > Animals > Mammals > Primates)
Genes are placed on KEGG's reference pathway by orthology. The organism may not use every step.

Malonate semialdehyde pathway, propanoyl-CoA => acetyl-CoA (module M00013, partly present):
Step 1: Propanoyl-CoA <=> Propenoyl-CoA. Electron-transferring flavoprotein + Propanoyl-CoA <=> Reduced electron-transferring flavoprotein + Propenoyl-CoA (R04432, EC 1.3.8.1). Catalysed by butyryl-CoA dehydrogenase: ACADS. Alternatively: Propanoyl-CoA + Oxygen <=> Propenoyl-CoA + Hydrogen peroxide (R12356, EC 1.3.3.6). Catalysed by acyl-CoA oxidase: ACOX3, ACOX1.
Step 2: Propenoyl-CoA <=> 3-Hydroxypropionyl-CoA. 3-Hydroxypropionyl-CoA <=> Propenoyl-CoA + H2O (R03045, EC 4.2.1.17). Catalysed by enoyl-CoA hydratase: ECHS1; enoyl-CoA hydratase / 3-hydroxyacyl-CoA dehydrogenase / 3,2-trans-enoyl-CoA isomerase: EHHADH; enoyl-CoA hydratase / long-chain 3-hydroxyacyl-CoA dehydrogenase: HADHA.
Step 3: 3-Hydroxypropionyl-CoA <=> 3-Hydroxypropanoate. 3-Hydroxypropanoate + CoA <=> 3-Hydroxypropionyl-CoA + H2O (R03158, EC 3.1.2.4). Catalysed by 3-hydroxyisobutyryl-CoA hydrolase: HIBCH (101003898).
Step 4: 3-Hydroxypropanoate <=> 3-Oxopropanoate. Reaction R01608. No gene is listed for this step.
Step 5: 3-Oxopropanoate <=> Acetyl-CoA. 3-Oxopropanoate + CoA + NAD+ <=> Acetyl-CoA + CO2 + NADH + H+ (R00705, EC 1.2.1.18, 1.2.1.27). Catalysed by malonate-semialdehyde dehydrogenase (acetylating) / methylmalonate-semialdehyde dehydrogenase: ALDH6A1 (101010014). Alternatively: 3-Oxopropanoate + CoA + NADP+ <=> Acetyl-CoA + CO2 + NADPH + H+ (R00706, EC 1.2.1.18). Catalysed by malonate-semialdehyde dehydrogenase (acetylating) / methylmalonate-semialdehyde dehydrogenase: ALDH6A1.

Heme biosynthesis, bacteria, glutamyl-tRNA => coproporphyrin III => heme (module M00926, partly present):
Step 1: L-Glutamyl-tRNA(Glu) <=> (S)-4-Amino-5-oxopentanoate. Reaction R04109. No gene is listed for this step.
Step 2: (S)-4-Amino-5-oxopentanoate <=> 5-Aminolevulinate. Reaction R02272. No gene is listed for this step.
Step 3: 5-Aminolevulinate <=> Porphobilinogen. Reaction R00036 (ALAD), as in step 2 of module M00868.
Step 4: Porphobilinogen <=> Hydroxymethylbilane. Reaction R00084 (HMBS), as in step 3 of module M00868.
Step 5: Hydroxymethylbilane <=> Uroporphyrinogen III. Reaction R03165 (UROS), as in step 4 of module M00868.
Step 6: Uroporphyrinogen III <=> Coproporphyrinogen III. Reaction R03197 (UROD), as in step 5 of module M00868.
Step 7: Coproporphyrinogen III <=> Coproporphyrin III. Coproporphyrinogen III + 3 Oxygen <=> Coproporphyrin III + 3 Hydrogen peroxide (R04178, EC 1.3.3.15). Catalysed by protoporphyrinogen/coproporphyrinogen III oxidase: PPOX.
Step 8: Coproporphyrin III <=> Fe-coproporphyrin III. Fe-coproporphyrin III + 2 H+ <=> Coproporphyrin III + Fe2+ (R11329, EC 4.99.1.9). Catalysed by protoporphyrin/coproporphyrin ferrochelatase: FECH.
Step 9: Fe-coproporphyrin III <=> Heme. Reaction R11522. No gene is listed for this step.

NAD biosynthesis, aspartate => quinolinate => NAD (module M00115, partly present):
Step 1: L-Aspartate <=> Iminoaspartate. L-Aspartate + NAD+ <=> Iminoaspartate + NADH + H+ (R07410, EC 1.4.1.21). Catalysed by aspartate dehydrogenase: ASPDH (101000721). Alternatively: L-Aspartate + NADP+ <=> Iminoaspartate + NADPH + H+ (R07407, EC 1.4.1.21). Catalysed by aspartate dehydrogenase: ASPDH.
Step 2: Iminoaspartate <=> Quinolinate. Reaction R04292. No gene is listed for this step.
Step 3: Quinolinate <=> Nicotinate D-ribonucleotide. Reaction R03348 (QPRT), as in step 7 of module M00912.
Step 4: Nicotinate D-ribonucleotide <=> Deamino-NAD+. Reaction R03005 (NMNAT3, NMNAT1, NMNAT2), as in step 8 of module M00912.
Step 5: Deamino-NAD+ <=> NAD+. Reaction R00257 (NADSYN1), as in step 9 of module M00912.

Purine degradation, xanthine => urea (module M00546, partly present):
Step 1: Xanthine <=> Urate. Reaction R02103 (XDH), as in step 7 of module M00958. Alternatively: Reaction R02107 (XDH), as in step 7 of module M00958.
Step 2: Urate <=> 5-Hydroxyisourate. Urate + Oxygen + H2O <=> 5-Hydroxyisourate + Hydrogen peroxide (R02106, EC 1.7.3.3). Catalysed by urate oxidase: 100998784.
Step 3: 5-Hydroxyisourate <=> 5-Hydroxy-2-oxo-4-ureido-2,5-dihydro-1H-imidazole-5-carboxylate. Reaction R06601. No gene is listed for this step.
Step 4: 5-Hydroxy-2-oxo-4-ureido-2,5-dihydro-1H-imidazole-5-carboxylate <=> (S)-Allantoin. 5-Hydroxy-2-oxo-4-ureido-2,5-dihydro-1H-imidazole-5-carboxylate <=> (S)-Allantoin + CO2 (R06604, EC 4.1.1.97). Catalysed by 2-oxo-4-hydroxy-4-carboxy-5-ureidoimidazoline decarboxylase: URAD (101003709).
Step 5: (S)-Allantoin <=> Allantoate. Reaction R02425. No gene is listed for this step.
Step 6: Allantoate <=> Urea. Allantoate + H2O <=> (S)-Ureidoglycolate + Urea (R02422, EC 3.5.3.4). Catalysed by allantoicase: ALLC (101007603).

Lipoic acid biosynthesis, plants and bacteria, octanoyl-ACP => dihydrolipoyl-E2/H (module M00881, partly present):
Step 1: Octanoyl-[acp] <=> [Lipoyl-carrier protein E2]-N6-octanoyl-L-lysine. Octanoyl-[acp] + Lipoyl-carrier protein E2 <=> [Lipoyl-carrier protein E2]-N6-octanoyl-L-lysine + Acyl-carrier protein (R12427, EC 2.3.1.181). Catalysed by lipoyltransferase 1: LIPT1.
Step 2: [Lipoyl-carrier protein E2]-N6-octanoyl-L-lysine <=> Enzyme N6-(dihydrolipoyl)lysine. [Lipoyl-carrier protein E2]-N6-octanoyl-L-lysine + [Fe-S] cluster scaffold protein carrying a [4Fe-4S]2+ cluster + 2 S-Adenosyl-L-methionine + 2 Reduced [2Fe-2S] ferredoxin + 8 H+ <=> Enzyme N6-(dihydrolipoyl)lysine + [Fe-S] cluster scaffold protein + 2 Hydrogen sulfide + 4 Fe2+ + 2 L-Methionine + 2 5'-Deoxyadenosine + 2 Oxidized [2Fe-2S] ferredoxin (R12423, EC 2.8.1.8). Catalysed by lipoyl synthase: LIAS.
Step 3: From the substrate of step 1: Octanoyl-[acp] <=> [Glycine cleavage system H]-N6-octanoyl-L-lysine. Reaction R12428 (101020154, 110741247, 116269723, 116273620), as in step 1 of module M00883.
Step 4: [Glycine cleavage system H]-N6-octanoyl-L-lysine <=> Dihydrolipoylprotein. Reaction R12424 (LIAS), as in step 2 of module M00883.

Creatine pathway (module M00047, partly present):
Step 1: L-Arginine <=> Guanidinoacetate. L-Arginine + Glycine <=> L-Ornithine + Guanidinoacetate (R00565, EC 2.1.4.1). Catalysed by glycine amidinotransferase: GATM (101004683).
Step 2: Guanidinoacetate <=> Creatine. Reaction R01883. No gene is listed for this step.
Step 3: Creatine <=> Phosphocreatine. ATP + Creatine <=> ADP + Phosphocreatine (R01881, EC 2.7.3.2). Catalysed by creatine kinase: CKMT1B (100137528), CKMT2 (101002699), 101018932, CKB (101021144); creatine kinase M-type: CKM (101023508).
Step 4: Phosphocreatine <=> Creatinine. Phosphocreatine <=> Creatinine + Orthophosphate (R07420). Non-enzymatic.

Phosphatidylethanolamine (PE) biosynthesis, PA => PS => PE (module M00093, partly present):
Step 1: Phosphatidate <=> CDP-diacylglycerol. CTP + Phosphatidate <=> Diphosphate + CDP-diacylglycerol (R01799, EC 2.7.7.41). Catalysed by phosphatidate cytidylyltransferase: CDS1 (101005242), CDS2 (101016221), 116273027.
Step 2: CDP-diacylglycerol <=> Phosphatidylserine. Reaction R01800. No gene is listed for this step.
Step 3: Phosphatidylserine <=> Phosphatidylethanolamine. Phosphatidylserine <=> Phosphatidylethanolamine + CO2 (R02055, EC 4.1.1.65). Catalysed by phosphatidylserine decarboxylase: PISD (100135461).

Further reactions:
* Obtusifoliol <=> 4alpha-Methyl-5alpha-ergosta-8,14,24(28)-trien-3beta-ol. Obtusifoliol + 3 [Reduced NADPH---hemoprotein reductase] + 3 Oxygen <=> 4alpha-Methyl-5alpha-ergosta-8,14,24(28)-trien-3beta-ol + Formate + 3 [Oxidized NADPH---hemoprotein reductase] + 4 H2O (R05731, EC 1.14.14.154). Catalysed by sterol 14alpha-demethylase: CYP51A1.
* 4alpha-Methyl-5alpha-ergosta-8,14,24(28)-trien-3beta-ol <=> 4alpha-Methylfecosterol. 4alpha-Methyl-5alpha-ergosta-8,14,24(28)-trien-3beta-ol + NADPH + H+ <=> 4alpha-Methylfecosterol + NADP+ (R07483, EC 1.3.1.70). Catalysed by Delta14-sterol reductase: TM7SF2.
* 4alpha-Methylfecosterol <=> 24-Methylenelophenol (R07484, EC 5.3.3.5). Catalysed by cholestenol Delta-isomerase: EBP.
* Delta7-Avenasterol <=> 5-Dehydroavenasterol. Delta7-Avenasterol + 2 Ferrocytochrome b5 + Oxygen + 2 H+ <=> 5-Dehydroavenasterol + 2 Ferricytochrome b5 + 2 H2O (R07486, EC 1.14.19.20). Catalysed by Delta7-sterol 5-desaturase: SC5D.
* 5-Dehydroavenasterol <=> Isofucosterol (R07487, EC 1.3.1.21). Catalysed by 7-dehydrocholesterol reductase: DHCR7.
* Isofucosterol <=> beta-Sitosterol. Isofucosterol + NADPH + H+ <=> beta-Sitosterol + NADP+ (R07488, EC 1.3.1.-). Catalysed by Delta24-sterol reductase: DHCR24.
* Episterol <=> 5-Dehydroepisterol. Episterol + 2 Ferrocytochrome b5 + Oxygen + 2 H+ <=> 5-Dehydroepisterol + 2 Ferricytochrome b5 + 2 H2O (R07491, EC 1.14.19.20). Catalysed by Delta7-sterol 5-desaturase: SC5D.
* 5-Dehydroepisterol <=> 24-Methylenecholesterol (R07492, EC 1.3.1.21). Catalysed by 7-dehydrocholesterol reductase: DHCR7.
* 24-Methylenecholesterol <=> Campesterol. 24-Methylenecholesterol + NADPH + H+ <=> Campesterol + NADP+ (R07493, EC 1.3.1.-). Catalysed by Delta24-sterol reductase: DHCR24.
* (3S)-Citramalyl-CoA <=> Acetyl-CoA + Pyruvate (R00237, EC 4.1.3.25). Catalysed by (S)-citramalyl-CoA lyase: CLYBL (101022299).
* OPC8-CoA <=> trans-2-Enoyl-OPC8-CoA. OPC8-CoA + FAD <=> trans-2-Enoyl-OPC8-CoA + FADH2 (R07888, EC 1.3.3.6). Catalysed by acyl-CoA oxidase: ACOX3, ACOX1.
* 3-Oxo-OPC8-CoA <=> OPC6-CoA. OPC6-CoA + Acetyl-CoA <=> CoA + 3-Oxo-OPC8-CoA (R07891, EC 2.3.1.16). Catalysed by acetyl-CoA acyltransferase 1: ACAA1.
* OPC6-CoA <=> trans-2-Enoyl-OPC6-CoA. OPC6-CoA + FAD <=> trans-2-Enoyl-OPC6-CoA + FADH2 (R07892, EC 1.3.3.6). Catalysed by acyl-CoA oxidase: ACOX3, ACOX1.
* 3-Oxo-OPC6-CoA <=> OPC4-CoA. OPC4-CoA + Acetyl-CoA <=> CoA + 3-Oxo-OPC6-CoA (R07895, EC 2.3.1.16). Catalysed by acetyl-CoA acyltransferase 1: ACAA1.
* OPC4-CoA <=> trans-2-Enoyl-OPC4-CoA. OPC4-CoA + FAD <=> trans-2-Enoyl-OPC4-CoA + FADH2 (R07896, EC 1.3.3.6). Catalysed by acyl-CoA oxidase: ACOX3, ACOX1.
* 3-Oxo-OPC4-CoA <=> (+)-7-Isojasmonic acid CoA. (+)-7-Isojasmonic acid CoA + Acetyl-CoA <=> CoA + 3-Oxo-OPC4-CoA (R07899, EC 2.3.1.16). Catalysed by acetyl-CoA acyltransferase 1: ACAA1.
* Pyruvate <=> Oxaloacetate. ATP + Pyruvate + HCO3- <=> ADP + Orthophosphate + Oxaloacetate (R00344, EC 6.4.1.1). Catalysed by pyruvate carboxylase: PC (101020636).
* Citrate <=> Acetyl-CoA. ATP + Citrate + CoA <=> ADP + Orthophosphate + Acetyl-CoA + Oxaloacetate (R00352, EC 2.3.3.8). Catalysed by ATP citrate (pro-S)-lyase: ACLY (101024186).
* (2S)-Ethylmalonyl-CoA <=> (2R)-Ethylmalonyl-CoA (R09979, EC 5.1.99.1). Catalysed by methylmalonyl-CoA/ethylmalonyl-CoA epimerase: MCEE.
* 2-Oxoglutarate <=> L-Glutamate. L-Glutamate + NADP+ + H2O <=> 2-Oxoglutarate + Ammonia + NADPH + H+ (R00248, EC 1.4.1.3). Catalysed by glutamate dehydrogenase (NAD(P)+): 101022260, 101026579.
* D-Erythrose 4-phosphate + Glycerone phosphate <=> Sedoheptulose 1,7-bisphosphate. Sedoheptulose 1,7-bisphosphate <=> Glycerone phosphate + D-Erythrose 4-phosphate (R01829, EC 4.1.2.13). Catalysed by fructose-bisphosphate aldolase, class I: ALDOC, ALDOB, 101012125, 101017948.
* 3-Methyl-2-oxobutanoic acid <=> L-Valine. L-Valine + 2-Oxoglutarate <=> 3-Methyl-2-oxobutanoic acid + L-Glutamate (R01214, EC 2.6.1.42). Catalysed by branched-chain amino acid aminotransferase: BCAT1.
* (S)-3-Methyl-2-oxopentanoic acid <=> L-Isoleucine. L-Isoleucine + 2-Oxoglutarate <=> (S)-3-Methyl-2-oxopentanoic acid + L-Glutamate (R02199, EC 2.6.1.42). Catalysed by branched-chain amino acid aminotransferase: BCAT1.
* D-Glycerate <=> 2-Phospho-D-glycerate. D-Glycerate + ATP <=> 2-Phospho-D-glycerate + ADP (R08572, EC 2.7.1.165). Catalysed by glycerate 2-kinase: GLYCTK (101016741).
* L-Glutamate <=> L-Glutamyl-tRNA(Glu). tRNA(Glu) + L-Glutamate + ATP <=> L-Glutamyl-tRNA(Glu) + Diphosphate + AMP (R05578, EC 6.1.1.17). Catalysed by glutamyl-tRNA synthetase: EARS2 (101006187); bifunctional glutamyl/prolyl-tRNA synthetase: EPRS1 (101007371).
* Malonyl-[acp] methyl ester <=> 3-Ketoglutaryl-[acp] methyl ester. Malonyl-[acp] methyl ester + Malonyl-[acyl-carrier protein] <=> 3-Ketoglutaryl-[acp] methyl ester + CO2 + Acyl-carrier protein (R10115, EC 2.3.1.179). Catalysed by 3-oxoacyl-[acyl-carrier-protein] synthase II: OXSM.
* Glutaryl-[acp] methyl ester <=> 3-Ketopimeloyl-[acp] methyl ester. Glutaryl-[acp] methyl ester + Malonyl-[acyl-carrier protein] <=> 3-Ketopimeloyl-[acp] methyl ester + CO2 + Acyl-carrier protein (R10119, EC 2.3.1.179). Catalysed by 3-oxoacyl-[acyl-carrier-protein] synthase II: OXSM.
* Dodecanoyl-[acyl-carrier protein] <=> Dodecanoic acid. Dodecanoyl-[acyl-carrier protein] + H2O <=> Acyl-carrier protein + Dodecanoic acid (R04014, EC 3.1.2.21). Catalysed by medium-chain acyl-[acyl-carrier-protein] hydrolase: OLAH (101003297).
* Uridine <=> alpha-D-Ribose 1-phosphate. Uridine + Orthophosphate <=> Uracil + alpha-D-Ribose 1-phosphate (R01876, EC 2.4.2.3). Catalysed by uridine phosphorylase: UPP2 (101008553), UPP1 (101020167).
* Riboflavin <=> FMN. ATP + Riboflavin <=> ADP + FMN (R00549, EC 2.7.1.26). Catalysed by riboflavin kinase: RFK (101017210), 101026936, 116274866.
* FMN <=> FAD. ATP + FMN <=> Diphosphate + FAD (R00161, EC 2.7.7.2). Catalysed by FAD synthetase: FLAD1 (101002528).
* 5-Methoxy-2-methyl-3-(all-trans-polyprenyl)benzene-1,4-diol <=> 3-Demethylubiquinol. 5-Methoxy-2-methyl-3-(all-trans-polyprenyl)benzene-1,4-diol + Reduced acceptor + Oxygen <=> 3-Demethylubiquinol + Acceptor + H2O (R12067, EC 1.14.99.60). Catalysed by 3-demethoxyubiquinol 3-hydroxylase: COQ7.
* L-Cystathionine <=> L-Homocysteine. L-Cystathionine + H2O <=> L-Homocysteine + Ammonia + Pyruvate (R01286, EC 4.4.1.13). Catalysed by kynurenine---oxoglutarate transaminase / cysteine-S-conjugate beta-lyase / glutamine---phenylpyruvate transaminase: KYAT1 (100137446), KYAT3 (101015989).
* L-Homocysteine <=> L-Methionine. 5-Methyltetrahydrofolate + L-Homocysteine <=> Tetrahydrofolate + L-Methionine (R00946, EC 2.1.1.13). Catalysed by 5-methyltetrahydrofolate--homocysteine methyltransferase: MTR (101015062).
* Cob(II)yrinate a,c diamide <=> Adenosyl cobyrinate a,c diamide. 2 ATP + 2 Cob(II)yrinate a,c diamide + [Reduced NADPH---hemoprotein reductase] <=> 2 Triphosphate + 2 Adenosyl cobyrinate a,c diamide + [Oxidized NADPH---hemoprotein reductase] (R12184, EC 2.5.1.17). Catalysed by cob(I)alamin adenosyltransferase: MMAB (101014924).
* 5-Carboxy-2-pentenoyl-CoA <=> (3S)-3-Hydroxyadipyl-CoA. 5-Carboxy-2-pentenoyl-CoA + H2O <=> (3S)-3-Hydroxyadipyl-CoA (R06942, EC 4.2.1.17). Catalysed by enoyl-CoA hydratase: ECHS1; enoyl-CoA hydratase / 3-hydroxyacyl-CoA dehydrogenase / 3,2-trans-enoyl-CoA isomerase: EHHADH; enoyl-CoA hydratase / long-chain 3-hydroxyacyl-CoA dehydrogenase: HADHA.
* (3S)-3-Hydroxyadipyl-CoA <=> 3-Oxoadipyl-CoA. (3S)-3-Hydroxyadipyl-CoA + NAD+ <=> 3-Oxoadipyl-CoA + NADH + H+ (R06941, EC 1.1.1.35). Catalysed by 3-hydroxyacyl-CoA dehydrogenase: HADH; enoyl-CoA hydratase / 3-hydroxyacyl-CoA dehydrogenase / 3,2-trans-enoyl-CoA isomerase: EHHADH.
* D-Fructose 6-phosphate <=> D-Mannose 6-phosphate. D-Mannose 6-phosphate <=> D-Fructose 6-phosphate (R00772, EC 5.3.1.8). Catalysed by mannose-6-phosphate isomerase: MPI (101004556).
* Oxaloacetate <=> L-Aspartate. L-Aspartate + 2-Oxoglutarate <=> Oxaloacetate + L-Glutamate (R00355, EC 2.6.1.1). Catalysed by aspartate aminotransferase, cytoplasmic: GOT1L1, GOT1; aspartate aminotransferase, mitochondrial: GOT2.
* Pyruvate <=> L-Alanine. L-Alanine + 2-Oxoglutarate <=> Pyruvate + L-Glutamate (R00258, EC 2.6.1.2). Catalysed by alanine transaminase: GPT2 (101013210), GPT (101026464).
* L-Glutamate <=> N-Acetyl-L-glutamate. Acetyl-CoA + L-Glutamate <=> CoA + N-Acetyl-L-glutamate (R00259, EC 2.3.1.1). Catalysed by N-acetylglutamate synthase: NAGS (101002565).
* 7,8-Dihydroneopterin 3'-triphosphate <=> 6-Carboxy-5,6,7,8-tetrahydropterin. 7,8-Dihydroneopterin 3'-triphosphate + H2O <=> 6-Carboxy-5,6,7,8-tetrahydropterin + Acetaldehyde + Triphosphate (R09959, EC 4.1.2.50). Catalysed by 6-pyruvoyltetrahydropterin/6-carboxytetrahydropterin synthase: PTS.
* Acetate <=> Acetyl-CoA. ATP + Acetate + CoA <=> AMP + Diphosphate + Acetyl-CoA (R00235, EC 6.2.1.1). Catalysed by acetyl-CoA synthetase: ACSS2 (101022846), ACSS1 (101025062).
* L-Gulonate <=> L-Gulono-1,4-lactone. L-Gulono-1,4-lactone + H2O <=> L-Gulonate (R02933, EC 3.1.1.17). Catalysed by gluconolactonase: RGN (101014168).
* 2-Oxo-3-hydroxy-4-phosphobutanoate <=> O-Phospho-4-hydroxy-L-threonine. O-Phospho-4-hydroxy-L-threonine + 2-Oxoglutarate <=> 2-Oxo-3-hydroxy-4-phosphobutanoate + L-Glutamate (R05085, EC 2.6.1.52). Catalysed by phosphoserine aminotransferase: PSAT1.
* Pyridoxine phosphate <=> Pyridoxal phosphate. Pyridoxine phosphate + Oxygen <=> Hydrogen peroxide + Pyridoxal phosphate (R00278, EC 1.4.3.5). Catalysed by pyridoxamine 5'-phosphate oxidase: PNPO (101003353).
* Thiamin monophosphate <=> Thiamine. Thiamin monophosphate + H2O <=> Thiamine + Orthophosphate (R02135, EC 3.1.3.1, 3.1.3.2). Catalysed by alkaline phosphatase: 100997030, ALPL, 101003546, 101026727; low molecular weight phosphotyrosine protein phosphatase: ACP1 (100998321).
* Thiamine <=> Thiamin diphosphate. ATP + Thiamine <=> AMP + Thiamin diphosphate (R00619, EC 2.7.6.2). Catalysed by thiamine pyrophosphokinase: TPK1 (101022897).
* L-Tryptophan <=> Tryptamine. L-Tryptophan <=> Tryptamine + CO2 (R00685, EC 4.1.1.105, 4.1.1.28). Catalysed by aromatic-L-amino-acid/L-tryptophan decarboxylase: DDC.
* 2-trans,6-trans-Farnesal <=> Farnesoic acid. 2-trans,6-trans-Farnesal + NAD+ + H2O <=> Farnesoic acid + NADH + H+ (R08146, EC 1.2.1.3). Catalysed by aldehyde dehydrogenase (NAD+): ALDH1B1, ALDH3A2, ALDH2.
* L-Threonine <=> 2-Oxobutanoate. L-Threonine <=> 2-Oxobutanoate + Ammonia (R00996, EC 4.3.1.19). Catalysed by L-serine/L-threonine ammonia-lyase: SDS (101014563), SDSL (101017292).
* L-Cystathionine <=> L-Cysteine. L-Cystathionine + H2O <=> L-Cysteine + Ammonia + 2-Oxobutanoate (R01001, EC 4.4.1.1). Catalysed by cystathionine gamma-lyase: CTH (101023796).
* L-Tyrosine <=> Tyramine. L-Tyrosine <=> Tyramine + CO2 (R00736, EC 4.1.1.28). Catalysed by aromatic-L-amino-acid/L-tryptophan decarboxylase: DDC.
* Ammonia <=> L-Glutamine. ATP + L-Glutamate + Ammonia <=> ADP + Orthophosphate + L-Glutamine (R00253, EC 6.3.1.2). Catalysed by glutamine synthetase: GLUL (101015190).
* (2R)-3-Sulfolactate <=> 3-Sulfopyruvate. (2R)-3-Sulfolactate + NAD+ <=> 3-Sulfopyruvate + NADH + H+ (R07136, EC 1.1.1.37). Catalysed by malate dehydrogenase: MDH1; malate dehydrogenase: MDH2.
* N-Acetylornithine <=> L-Ornithine. N-Acetylornithine + H2O <=> Acetate + L-Ornithine (R00669, EC 3.5.1.14). Catalysed by aminoacylase: 101019806.
* L-Aspartate <=> beta-Alanine. L-Aspartate <=> beta-Alanine + CO2 (R00489, EC 4.1.1.11, 4.1.1.15). Catalysed by glutamate decarboxylase: GAD2, GAD1; sulfinoalanine decarboxylase / aspartate 1-decarboxylase: CSAD (101019201), GADL1 (101024038).
* Acetoacetate <=> (R)-3-Hydroxybutanoate. (R)-3-Hydroxybutanoate + NAD+ <=> Acetoacetate + NADH + H+ (R01361, EC 1.1.1.30). Catalysed by 3-hydroxybutyrate dehydrogenase: BDH1 (101015657), 103881139.
* Sarcosine <=> Glycine. Sarcosine + H2O + Oxygen <=> Glycine + Formaldehyde + Hydrogen peroxide (R00610, EC 1.5.3.1). Catalysed by sarcosine oxidase / L-pipecolate oxidase: PIPOX (101012223).
* L-Serine <=> Pyruvate. L-Serine <=> Pyruvate + Ammonia (R00220, EC 4.3.1.17, 4.3.1.19). Catalysed by L-serine/L-threonine ammonia-lyase: SDS, SDSL.
* Spermine <=> 3-Aminopropanal. Spermine + Oxygen + H2O <=> Spermidine + 3-Aminopropanal + Hydrogen peroxide (R09076, EC 1.5.3.16). Catalysed by spermine oxidase: SMOX (101011573).
* 3-Aminopropanal <=> beta-Alanine. 3-Aminopropanal + NAD+ + H2O <=> beta-Alanine + NADH + H+ (R00904, EC 1.2.1.3, 1.2.1.5). Catalysed by aldehyde dehydrogenase (NAD+): ALDH1B1, ALDH3A2, ALDH2; aldehyde dehydrogenase (NAD(P)+): ALDH3A1 (101001848), ALDH3B1 (101004156), 101005556; aldehyde dehydrogenase family 9 member A1: 101016128, ALDH9A1; aldehyde dehydrogenase family 7 member A1: ALDH7A1.
* Caffeine <=> 1,7-Dimethylxanthine. Caffeine + NADPH + Oxygen + H+ <=> 1,7-Dimethylxanthine + NADP+ + Formaldehyde + H2O (R07939, EC 1.14.14.1). Catalysed by cytochrome P450 family 1 subfamily A2: CYP1A2 (101002117).
* dTDP-glucose <=> dTDP-4-oxo-6-deoxy-D-glucose. dTDP-glucose <=> dTDP-4-oxo-6-deoxy-D-glucose + H2O (R06513, EC 4.2.1.46). Catalysed by dTDP-glucose 4,6-dehydratase: TGDS (101001399).
* N-Acetyl-alpha-D-galactosamine 1-phosphate <=> UDP-N-acetyl-D-galactosamine. UTP + N-Acetyl-alpha-D-galactosamine 1-phosphate <=> Diphosphate + UDP-N-acetyl-D-galactosamine (R10183, EC 2.7.7.83). Catalysed by UDP-N-acetylglucosamine/UDP-N-acetylgalactosamine diphosphorylase: UAP1L1, UAP1.
* Glycerone <=> Glycerone phosphate. ATP + Glycerone <=> ADP + Glycerone phosphate (R01011, EC 2.7.1.29). Catalysed by triose/dihydroxyacetone kinase / FAD-AMP lyase (cyclizing): TKFC (101002534).
* L-Arginine <=> Agmatine. L-Arginine <=> Agmatine + CO2 (R00566, EC 4.1.1.19). Catalysed by arginine decarboxylase: AZIN2 (101018131).
* (S)-Malate <=> Pyruvate + CO2. (S)-Malate + NADP+ <=> Pyruvate + CO2 + NADPH + H+ (R00216, EC 1.1.1.40). Catalysed by malate dehydrogenase (oxaloacetate-decarboxylating)(NADP+): ME1 (101007893), ME3 (101012788).
* Sulfate <=> Adenylyl sulfate. ATP + Sulfate <=> Diphosphate + Adenylyl sulfate (R00529, EC 2.7.7.4). Catalysed by 3'-phosphoadenosine 5'-phosphosulfate synthase: PAPSS1 (101015458), PAPSS2 (101017277).
* Adenylyl sulfate <=> 3'-Phosphoadenylyl sulfate. ATP + Adenylyl sulfate <=> ADP + 3'-Phosphoadenylyl sulfate (R00509, EC 2.7.1.25). Catalysed by 3'-phosphoadenosine 5'-phosphosulfate synthase: PAPSS1, PAPSS2.
* 2,5-Dioxopentanoate <=> 2-Oxoglutarate. 2,5-Dioxopentanoate + NADP+ + H2O <=> 2-Oxoglutarate + NADPH + H+ (R00264, EC 1.2.1.3). Catalysed by aldehyde dehydrogenase (NAD+): ALDH1B1, ALDH3A2, ALDH2.
* Phenylpyruvate <=> L-Phenylalanine. L-Phenylalanine + 2-Oxoglutarate <=> Phenylpyruvate + L-Glutamate (R00694, EC 2.6.1.1, 2.6.1.5). Catalysed by tyrosine aminotransferase: TAT; aspartate aminotransferase, cytoplasmic: GOT1L1, GOT1; aspartate aminotransferase, mitochondrial: GOT2.
* L-Glutamate 5-semialdehyde <=> L-Glutamate. L-Glutamate 5-semialdehyde + NADP+ + H2O <=> L-Glutamate + NADPH + H+ (R13148, EC 1.2.1.88). Catalysed by 1-pyrroline-5-carboxylate dehydrogenase: ALDH4A1 (101007593).
* D-Mannose 6-phosphate <=> 3-Deoxy-D-glycero-D-galacto-non-2-ulopyranosonate 9-phosphate. Phosphoenolpyruvate + D-Mannose 6-phosphate + H2O <=> 3-Deoxy-D-glycero-D-galacto-non-2-ulopyranosonate 9-phosphate + Orthophosphate (R11439, EC 2.5.1.132). Catalysed by sialic acid synthase: NANS.
* 3-Deoxy-D-glycero-D-galacto-non-2-ulopyranosonate <=> CMP-3-deoxy-D-glycero-D-galacto-non-2-ulopyranosonate. CTP + 3-Deoxy-D-glycero-D-galacto-non-2-ulopyranosonate <=> Diphosphate + CMP-3-deoxy-D-glycero-D-galacto-non-2-ulopyranosonate (R11441, EC 2.7.7.92). Catalysed by N-acylneuraminate/3-deoxy-D-glycero-D-galacto-nononate cytidylyltransferase: CMAS.
* UDP-glucuronate <=> UDP-D-xylose. UDP-glucuronate <=> UDP-D-xylose + CO2 (R01384, EC 4.1.1.35). Catalysed by UDP-glucuronate decarboxylase: UXS1 (101018632).
* myo-Inositol <=> D-Glucuronate. myo-Inositol + Oxygen <=> D-Glucuronate + H2O (R01184, EC 1.13.99.1). Catalysed by inositol oxygenase: MIOX (101004829).
* N-Acetyl-D-glucosamine <=> N-Acetyl-D-glucosamine 6-phosphate. ATP + N-Acetyl-D-glucosamine <=> ADP + N-Acetyl-D-glucosamine 6-phosphate (R01201, EC 2.7.1.59). Catalysed by N-acetylglucosamine kinase: NAGK (100998664).
* L-Ornithine <=> Putrescine. L-Ornithine <=> Putrescine + CO2 (R00670, EC 4.1.1.17). Catalysed by ornithine decarboxylase: 100997020, ODC1 (100998451).
* Lc3Cer <=> Paragloboside. UDP-D-galactose + Lc3Cer <=> UDP + Paragloboside (R05977, EC 2.4.1.275, 2.4.1.-). Catalysed by beta-1,4-galactosyltransferase 1: B4GALT1; beta-1,4-galactosyltransferase 2: B4GALT2; beta-1,4-galactosyltransferase 3: B4GALT3; beta-1,4-galactosyltransferase 4: B4GALT4 (101019227).
* Hexadecanoic acid <=> Palmitoyl-CoA. ATP + Hexadecanoic acid + CoA <=> AMP + Palmitoyl-CoA + Diphosphate (R01280, EC 6.2.1.3). Catalysed by long-chain-fatty-acid---CoA ligase: ACSL6 (100137537), ACSL4 (101000502), ACSL3 (101019454), ACSL1 (101025016), ACSL5 (101025657); long-chain-fatty-acid---CoA ligase: ACSBG1 (100997695), ACSBG2 (100998373).
* Ubiquinone + NADH + H+ => Ubiquinol + NAD+. Ubiquinone + NADH + H+ + 4 H+ <=> Ubiquinol + NAD+ + 4 H+ (R11945, EC 7.1.1.2). Catalysed by NADH-ubiquinone oxidoreductase chain 1: ND1 (14444642); NADH-ubiquinone oxidoreductase chain 2: ND2 (14444630); NADH-ubiquinone oxidoreductase chain 3: ND3 (14444636); NADH-ubiquinone oxidoreductase chain 4: ND4 (14444638); NADH-ubiquinone oxidoreductase chain 4L: ND4L (14444637); NADH-ubiquinone oxidoreductase chain 5: ND5 (14444639); NADH-ubiquinone oxidoreductase chain 6: 116273132, ND6 (14444640); NADH dehydrogenase (ubiquinone) Fe-S protein 1: NDUFS1 (101001230); NADH dehydrogenase (ubiquinone) Fe-S protein 2: NDUFS2 (101002291); NADH dehydrogenase (ubiquinone) Fe-S protein 3: NDUFS3 (101020754); NADH dehydrogenase (ubiquinone) Fe-S protein 8: NDUFS8 (101002763); NADH dehydrogenase (ubiquinone) flavoprotein 1: NDUFV1 (101006922); NADH dehydrogenase (ubiquinone) flavoprotein 2: NDUFV2 (100998941).
* Ubiquinone + Succinate <=> Ubiquinol + Fumarate (R13223, EC 1.3.5.1). Catalysed by succinate dehydrogenase (ubiquinone) flavoprotein subunit: 101025145, 116273554; succinate dehydrogenase (ubiquinone) iron-sulfur subunit: SDHB.
* D-Ribose 5-phosphate <=> 5-Phospho-alpha-D-ribose 1-diphosphate. ATP + D-Ribose 5-phosphate <=> AMP + 5-Phospho-alpha-D-ribose 1-diphosphate (R01049, EC 2.7.6.1). Catalysed by ribose-phosphate pyrophosphokinase: PRPS2 (101019635), PRPS1 (101019647), PRPS1L1 (101024881).
* (Glc)3 (GlcNAc)2 (Man)9 (PP-Dol)1 + Protein asparagine <=> Dolichyl diphosphate + (Glc)3 (GlcNAc)2 (Man)9 (Asn)1. Protein asparagine + G00008 <=> Dolichyl diphosphate + G00009 (R05976, EC 2.4.99.18). Catalysed by dolichyl-diphosphooligosaccharide---protein glycosyltransferase subunit 4: OST4 (101023566); dolichyl-diphosphooligosaccharide---protein glycosyltransferase: STT3A (101016874), STT3B (101026048); dolichyl-diphosphooligosaccharide---protein glycosyltransferase subunit 1 (ribophorin I): RPN1 (100997499); dolichyl-diphosphooligosaccharide---protein glycosyltransferase subunit 2 (ribophorin II): RPN2 (100997143); dolichyl-diphosphooligosaccharide---protein glycosyltransferase subunit DAD1/OST2: DAD1 (101017976); dolichyl-diphosphooligosaccharide---protein glycosyltransferase subunit DDOST/WBP1: DDOST (101023663).
* ADP + Orthophosphate <=> ATP + H2O. ATP + H2O <=> ADP + Orthophosphate (R00086, EC 3.6.1.15, 3.6.1.5, 3.6.1.-). Catalysed by adenosinetriphosphatase: ENTPD2 (101011615); apyrase: ENTPD8 (100998575), ENTPD1 (101002734), ENTPD3 (101020862); nucleoside-triphosphatase: NTPCR (101004157).
* Malonyl-[acyl-carrier protein] + Hexadecanoyl-[acp] <=> 3-Oxostearoyl-[acp]. Hexadecanoyl-[acp] + Malonyl-[acyl-carrier protein] <=> 3-Oxostearoyl-[acp] + Acyl-carrier protein + CO2 (R07762, EC 2.3.1.179, 2.3.1.199). Catalysed by 3-oxoacyl-[acyl-carrier-protein] synthase II: OXSM; elongation of very long chain fatty acids protein 6: ELOVL6 (100999068).
* Octanoyl-[acp] <=> Octanoic acid. Octanoyl-[acp] + H2O <=> Acyl-carrier protein + Octanoic acid (R08157, EC 3.1.2.21). Catalysed by medium-chain acyl-[acyl-carrier-protein] hydrolase: OLAH.
* Decanoyl-[acp] <=> Decanoic acid. Decanoyl-[acp] + H2O <=> Acyl-carrier protein + Decanoic acid (R08158, EC 3.1.2.21). Catalysed by medium-chain acyl-[acyl-carrier-protein] hydrolase: OLAH.
* Tetradecanoyl-[acp] <=> Tetradecanoic acid. Tetradecanoyl-[acp] + H2O <=> Acyl-carrier protein + Tetradecanoic acid (R08159, EC 3.1.2.14). Catalysed by fatty acid synthase, animal type: FASN.
* Hexadecanoyl-[acp] <=> Hexadecanoic acid. Hexadecanoyl-[acp] + H2O <=> Acyl-carrier protein + Hexadecanoic acid (R01706, EC 2.3.1.85). Catalysed by fatty acid synthase, animal type: FASN.
